L_lactis_NZ9000 (DriesClose/Validation-PaRMMoSaHN): reductive monocarboxylic acid cycle
Organism: an organism or community that the file does not name
3 reactions and 1 gene.

reaction | equation | compartment | EC | gene rule | PMID
propanoyl-CoA:formate C-propanoyltransferase | CoA + 2-Oxobutyrate => Formate + Propionyl-CoA | cytosol | 2.3.1.54 | KDHFCO_03345 | -
Acetyl-CoA:formate C-acetyltransferase | Pyruvate + CoA => Acetyl-CoA + Formate | cytosol | 2.3.1.54 | KDHFCO_03345 | -
pyruvate ferredoxin oxidoreductase | H+ + CO2 + Acetyl-CoA + 2 Reducedferredoxin <=> Pyruvate + CoA + 2 Oxidizedferredoxin | cytosol | 1.2.7.1 | - | -